Akkermansia muciniphila ATCC BAA 835 (maitevs/proyecto_redes): Glutamate metabolism
Organism: Akkermansia muciniphila
7 reactions and 9 genes.
The model file names no subsystems; reactions are grouped by the subsystem or pathway that their identifiers have in BiGG, VMH, KEGG or MetaCyc, so a group may be only a fragment of its pathway.

1. Glutamate Decarboxylase, EC 4.1.1.15
   L-glutamate + H+ => 4-Aminobutanoate + CO2  (cytosol)
   Genes: 349741.23.peg.433

2. Glutaminase, EC 1.4.1.13, 1.4.7.1, 3.5.1.2
   L-glutamine + H2O => L-glutamate + Ammonium  (cytosol)
   Genes: 349741.6.44.peg

3. L-Glutamate:NADP+ oxidoreductase (transaminating)
   2 L-glutamate + NADP+ <=> 2-Oxoglutarate + L-glutamine + H+ + NADPH  (cytosol)
   Genes: 349741.23.peg.1479

4. Glutamate dehydrogenase (NADP), EC 1.4.1.13, 1.4.1.3, 1.4.1.4
   L-glutamate + H2O + NADP+ <=> 2-Oxoglutarate + H+ + NADPH + Ammonium  (cytosol)
   Genes: 349741.6.2345_8.peg

5. Glutamate synthase (NADH2), EC 1.4.1.14
   2-Oxoglutarate + L-glutamine + H+ + NADH => 2 L-glutamate + NAD+  (cytosol)
   Genes: 349741.6.1212_2.peg or 349741.6.1420_1.peg

6. Glutamine Synthetase, EC 6.3.1.2
   ATP-energy + L-glutamate + Ammonium => ADP + L-glutamine + H+ + phosphate  (cytosol)
   Genes: 349741.6.1418_19.peg or 349741.6.1425_19.peg

7. Glutamate synthase (NADPH), EC 1.4.1.13
   2-Oxoglutarate + L-glutamine + H+ + NADPH => 2 L-glutamate + NADP+  (cytosol)
   Genes: 349741.6.peg.1212 or 349741.23.peg.1479

Genes: 349741.23.peg.433, 349741.6.44.peg, 349741.23.peg.1479, 349741.6.1418_19.peg, 349741.6.1425_19.peg, 349741.6.2345_8.peg, 349741.6.1212_2.peg, 349741.6.1420_1.peg, 349741.6.peg.1212